# Cardiolipin Biosynthesis CL(a-13:0/a-13:0/i-19:0/i-21:0)[rac] (SMP0356405)

Organism: Homo sapiens
Category: Metabolite Pathway / Metabolic

## Description
Cardiolipin (CL) is an important component of the inner mitochondrial membrane where it constitutes about 20% of the total lipid composition. It is essential for the optimal function of numerous enzymes that are involved in mitochondrial energy metabolism (Wikipedia). Cardiolipin biosynthesis occurs mainly in the mitochondria, but there also exists an alternative synthesis route for CDP-diacylglycerol that takes place in the endoplasmic reticulum. This second route may supplement this pathway. All membrane-localized enzymes are coloured dark green in the image. First, dihydroxyacetone phosphate (or glycerone phosphate) from glycolysis is used by the cytosolic enzyme glycerol-3-phosphate dehydrogenase [NAD(+)] to synthesize sn-glycerol 3-phosphate. Second, the mitochondrial outer membrane enzyme glycerol-3-phosphate acyltransferase esterifies an acyl-group to the sn-1 position of sn-glycerol 3-phosphate to form 1-acyl-sn-glycerol 3-phosphate (lysophosphatidic acid or LPA). Third, the enzyme 1-acyl-sn-glycerol-3-phosphate acyltransferase converts LPA into phosphatidic acid (PA or 1,2-diacyl-sn-glycerol 3-phosphate) by esterifying an acyl-group to the sn-2 position of the glycerol backbone. PA is then transferred to the inner mitochondrial membrane to continue cardiolipin synthesis. Fourth, magnesium-dependent phosphatidate cytidylyltransferase catalyzes the conversion of PA into CDP-diacylglycerol. Fifth, CDP-diacylglycerol--glycerol-3-phosphate 3-phosphatidyltransferase synthesizes phosphatidylglycerophosphate (PGP). Sixth, phosphatidylglycerophosphatase and protein-tyrosine phosphatase dephosphorylates PGP to form phosphatidylglycerol (PG). Last, cardiolipin synthase catalyzes the synthesis of cardiolipin by transferring a phosphatidyl group from a second CDP-diacylglycerol to PG. It requires a divalent metal cation cofactor.

## Proteins
Glycerol-3-phosphate dehydrogenase [NAD(+)], cytoplasmic (GPD1, P21695); 1-Acyl-sn-glycerol-3-phosphate acyltransferase epsilon (AGPAT5, Q9NUQ2); Phosphatidate cytidylyltransferase 2 (CDS2, O95674); CDP-diacylglycerol--glycerol-3-phosphate 3-phosphatidyltransferase, mitochondrial (PGS1, Q32NB8); Phosphatidylglycerophosphatase and protein-tyrosine phosphatase 1 (PTPMT1, Q8WUK0); Cardiolipin synthase (CRLS1, Q9UJA2); Glycerol-3-phosphate acyltransferase

## Genes in the diagram
GPAM

## Metabolites
Anteisotridecanoyl-CoA; CDP-DG(a-13:0/a-13:0); CDP-DG(i-19:0/i-21:0); Coenzyme A; Cytidine monophosphate; Cytidine triphosphate; Dihydroxyacetone phosphate; Glycerol 3-phosphate; Hydrogen Ion; LysoPA(a-13:0/0:0); NAD; NADH; PA(a-13:0/a-13:0); PG(16:0/16:0); PGP(a-13:0/a-13:0); Phosphate; Pyrophosphate; Water

## Reactions among these elements
1. Dihydroxyacetone phosphate + NADH => Glycerol 3-phosphate + NAD; catalysed by Glycerol-3-phosphate dehydrogenase [NAD(+)], cytoplasmic (GPD1)
2. Anteisotridecanoyl-CoA + Glycerol 3-phosphate => Coenzyme A + LysoPA(a-13:0/0:0); catalysed by Glycerol-3-phosphate acyltransferase (GPAM)
3. LysoPA(a-13:0/0:0) + Anteisotridecanoyl-CoA => PA(a-13:0/a-13:0) + Coenzyme A; catalysed by 1-Acyl-sn-glycerol-3-phosphate acyltransferase epsilon (AGPAT5)
4. Cytidine triphosphate + PA(a-13:0/a-13:0) => Pyrophosphate + CDP-DG(a-13:0/a-13:0); catalysed by Phosphatidate cytidylyltransferase 2 (CDS2)
5. CDP-DG(a-13:0/a-13:0) + Glycerol 3-phosphate => PGP(a-13:0/a-13:0) + Cytidine monophosphate; catalysed by CDP-diacylglycerol--glycerol-3-phosphate 3-phosphatidyltransferase, mitochondrial (PGS1)

## References
PMID 16678169, PMID 21173190, PMID 22409430, PMID 18238778, PMID 16460752, PMID 24549054, PMID 7772607, PMID 14702039, PMID 17974005